AGORA2 Escherichia coli P0302308 12: Transport, periplasmatic (part 5 of 6)
Organism: Escherichia coli P0302308 12
1139 reactions.

reaction | equation | compartment | EC | gene rule | PMID
MN2tex: Mn2+ diffusion extracellular to periplasm | Mn2+ [extracellular space] <=> Mn2+ [periplasm] | several | - | - | -
MNt2pp: manganese transport in via proton symport, periplasmatic | proton [periplasm] + Mn2+ [periplasm] => proton [cytosol] + Mn2+ [cytosol] | several | - | - | -
MNLtex: D-Mannitol diffusion extracellular to periplasm | D-Mannitol [extracellular space] <=> D-Mannitol [periplasm] | several | - | - | -
MNLptspp: mannitol transport via PEP:Pyr PTS, periplasmatic | D-Mannitol [periplasm] + Phosphoenolpyruvate [cytosol] => D-Mannitol 1-phosphate [cytosol] + Pyruvate [cytosol] | several | - | - | -
MOPStex: 3-(n-Morpholino)Propanesulfonic Acid diffusion extracellular to periplasm | 3-(n-Morpholino)Propanesulfonic Acid [extracellular space] <=> 3-(n-Morpholino)Propanesulfonic Acid [periplasm] | several | - | - | -
MOPSabcpp: MOPS transport via ABC system, periplasmatic | ATP [cytosol] + Water [cytosol] + 3-(n-Morpholino)Propanesulfonic Acid [periplasm] => ADP [cytosol] + proton [cytosol] + 3-(n-Morpholino)Propanesulfonic Acid [cytosol] + hydrogenphosphate [cytosol] | several | - | - | -
MQN7tepp: Menaquinone 7 secretion, periplasmatic | Menaquinone 7 [cytosol] => Menaquinone 7 [periplasm] | several | - | - | -
MQN7tex: Menaquinone 7 diffusion extracellular to periplasm | Menaquinone 7 [extracellular space] <=> Menaquinone 7 [periplasm] | several | - | - | -
MRPHN_3GLCtex: Morphine 3-Glucuronide diffusion extracellular to periplasm | Morphine 3-Glucuronide [extracellular space] <=> Morphine 3-Glucuronide [periplasm] | several | - | - | -
MRPHN_3GLCt2pp: Glucuronate transport in via proton symport Morphine 3-Glucuronide, periplasmatic | proton [periplasm] + Morphine 3-Glucuronide [periplasm] => proton [cytosol] + Morphine 3-Glucuronide [cytosol] | several | - | - | -
MRPHN_6GLCtex: Morphine 6-Glucuronide diffusion extracellular to periplasm | Morphine 6-Glucuronide [extracellular space] <=> Morphine 6-Glucuronide [periplasm] | several | - | - | -
MRPHN_6GLCt2pp: Glucuronate transport in via proton symport Morphine 6-Glucuronide, periplasmatic | proton [periplasm] + Morphine 6-Glucuronide [periplasm] => proton [cytosol] + Morphine 6-Glucuronide [cytosol] | several | - | - | -
MRPHNtepp: beta-glucuronidase reaction product export Morphine, periplasmatic | Morphine [cytosol] => Morphine [periplasm] | several | - | - | -
MRPHNtex: Morphine diffusion extracellular to periplasm | Morphine [extracellular space] <=> Morphine [periplasm] | several | - | - | -
MSO3tex: methanesulfonate diffusion extracellular to periplasm | methanesulfonate [extracellular space] <=> methanesulfonate [periplasm] | several | - | - | -
MSO3abcpp: methanesulfonate transport via ABC system (periplasm), periplasmatic | ATP [cytosol] + Water [cytosol] + methanesulfonate [periplasm] => ADP [cytosol] + proton [cytosol] + methanesulfonate [cytosol] + hydrogenphosphate [cytosol] | several | - | - | -
MTHFTepp: Transport of Thf, Extracellular , periplasmatic | 5-Methyltetrahydrofolate [cytosol] => 5-Methyltetrahydrofolate [periplasm] | several | - | - | -
MTZ_GLCtex: Metronidazole Beta-D-Glucuronide diffusion extracellular to periplasm | Metronidazole Beta-D-Glucuronide [extracellular space] <=> Metronidazole Beta-D-Glucuronide [periplasm] | several | - | - | -
MTZ_GLCt2pp: Glucuronate transport in via proton symport Metronidazole Beta-D-Glucuronide, periplasmatic | proton [periplasm] + Metronidazole Beta-D-Glucuronide [periplasm] => proton [cytosol] + Metronidazole Beta-D-Glucuronide [cytosol] | several | - | - | -
MTZtepp: beta-glucuronidase reaction product export Metronidazole, periplasmatic | Metronidazole [cytosol] => Metronidazole [periplasm] | several | - | - | -
MTZtex: Metronidazole diffusion extracellular to periplasm | Metronidazole [extracellular space] <=> Metronidazole [periplasm] | several | - | - | -
NA1tex: Sodium diffusion extracellular to periplasm | Sodium [extracellular space] <=> Sodium [periplasm] | several | - | - | -
NACt2rpp: Nicotinic acid transport by proton symport reversible, periplasmatic | proton [cytosol] + Nicotinate [cytosol] <=> proton [periplasm] + Nicotinate [periplasm] | several | - | - | -
NACtex: Nicotinate diffusion extracellular to periplasm | Nicotinate [extracellular space] <=> Nicotinate [periplasm] | several | - | - | -
NAt3_1pp: Sodium Proton Antiporter (H:Na Is 1:1), periplasmatic | proton [periplasm] + Sodium [cytosol] <=> proton [cytosol] + Sodium [periplasm] | several | - | - | -
NCAMt2rpp: Nicotinamide transport by proton symport reversible, periplasmatic | proton [cytosol] + Nicotinamide [cytosol] <=> proton [periplasm] + Nicotinamide [periplasm] | several | - | - | -
NCAMtex: Nicotinamide diffusion extracellular to periplasm | Nicotinamide [extracellular space] <=> Nicotinamide [periplasm] | several | - | - | -
NCHLPHNCLtex: Nitrosochloramphenicol diffusion extracellular to periplasm | Nitrosochloramphenicol [extracellular space] <=> Nitrosochloramphenicol [periplasm] | several | - | - | -
NH4tbpp: Transport of Ammonium ion, periplasmatic | Ammonium [periplasm] <=> Ammonium [cytosol] | several | - | - | -
NH4tex: Ammonium diffusion extracellular to periplasm | Ammonium [extracellular space] <=> Ammonium [periplasm] | several | - | - | -
NMNtex: NMN diffusion extracellular to periplasm | NMN [extracellular space] <=> NMN [periplasm] | several | - | - | -
NMNPpp: NMN permease, periplasmatic | NMN [periplasm] => NMN [cytosol] | several | - | - | -
NO2tex: Nitrite diffusion extracellular to periplasm | Nitrite [extracellular space] <=> Nitrite [periplasm] | several | - | - | -
NO2t2pp: nitrite transport in via proton symport, irreversible, periplasmatic | proton [periplasm] + Nitrite [periplasm] => proton [cytosol] + Nitrite [cytosol] | several | - | - | -
NO3t7pp: nitrate transport in via nitrite antiport, periplasmatic | Nitrite [cytosol] + Nitrate [periplasm] => Nitrite [periplasm] + Nitrate [cytosol] | several | - | - | -
NO3tex: Nitrate diffusion extracellular to periplasm | Nitrate [extracellular space] <=> Nitrate [periplasm] | several | - | - | -
NO3abcpp: nitrate transport via ABC system, periplasmatic | ATP [cytosol] + Water [cytosol] + Nitrate [periplasm] => ADP [cytosol] + proton [cytosol] + Nitrate [cytosol] + hydrogenphosphate [cytosol] | several | 3.6.3.26 | - | -
NSLDP_M5_GLCtex: Nisoldipine (M5) Glucuronide diffusion extracellular to periplasm | Nisoldipine (M5) Glucuronide [extracellular space] <=> Nisoldipine (M5) Glucuronide [periplasm] | several | - | - | -
NSLDP_M5_GLCt2pp: Glucuronate transport in via proton symport Nisoldipine (M5) Glucuronide, periplasmatic | proton [periplasm] + Nisoldipine (M5) Glucuronide [periplasm] => proton [cytosol] + Nisoldipine (M5) Glucuronide [cytosol] | several | - | - | -
NSLDP_M5tepp: beta-glucuronidase reaction product export Nisoldipine (M5), periplasmatic | Nisoldipine (M5) [cytosol] => Nisoldipine (M5) [periplasm] | several | - | - | -
NSLDP_M5tex: Nisoldipine (M5) diffusion extracellular to periplasm | Nisoldipine (M5) [extracellular space] <=> Nisoldipine (M5) [periplasm] | several | - | - | -
NVERP_GLCtex: Norverapamil Glucuronide diffusion extracellular to periplasm | Norverapamil Glucuronide [extracellular space] <=> Norverapamil Glucuronide [periplasm] | several | - | - | -
NVERP_GLCt2pp: Glucuronate transport in via proton symport Norverapamil Glucuronide, periplasmatic | proton [periplasm] + Norverapamil Glucuronide [periplasm] => proton [cytosol] + Norverapamil Glucuronide [cytosol] | several | - | - | -
NVERPtex: Norverapamil diffusion extracellular to periplasm | Norverapamil [extracellular space] <=> Norverapamil [periplasm] | several | - | - | -
NZPtex: Nitrazepam, Benzalin, Neozepam diffusion extracellular to periplasm | Nitrazepam, Benzalin, Neozepam [extracellular space] <=> Nitrazepam, Benzalin, Neozepam [periplasm] | several | - | - | -
N_OH_PHTN_GLCtex: N-Hydroxylated Phenacetin Glucuronide diffusion extracellular to periplasm | N-Hydroxylated Phenacetin Glucuronide [extracellular space] <=> N-Hydroxylated Phenacetin Glucuronide [periplasm] | several | - | - | -
N_OH_PHTN_GLCt2pp: Glucuronate transport in via proton symport N-Hydroxylated Phenacetin Glucuronide, periplasmatic | N-Hydroxylated Phenacetin Glucuronide [periplasm] + proton [periplasm] => N-Hydroxylated Phenacetin Glucuronide [cytosol] + proton [cytosol] | several | - | - | -
N_OH_PHTNtepp: beta-glucuronidase reaction product export N-Hydroxylated Phenacetin, periplasmatic | N-Hydroxylated Phenacetin [cytosol] => N-Hydroxylated Phenacetin [periplasm] | several | - | - | -
N_OH_PHTNtex: N-Hydroxylated Phenacetin diffusion extracellular to periplasm | N-Hydroxylated Phenacetin [extracellular space] <=> N-Hydroxylated Phenacetin [periplasm] | several | - | - | -
O2t5ipp: O2 transport in via diffusion, periplasmatic | O2 [periplasm] => O2 [cytosol] | several | - | - | -
O2tex: O2 diffusion extracellular to periplasm | O2 [extracellular space] <=> O2 [periplasm] | several | - | - | -
OCDCAtex: octadecanoate (n-C18:0) diffusion extracellular to periplasm | octadecanoate (n-C18:0) [extracellular space] <=> octadecanoate (n-C18:0) [periplasm] | several | - | - | -
OCDCAt2pp: Octadecanoate transport via proton symport, periplasmatic | proton [periplasm] + octadecanoate (n-C18:0) [periplasm] => proton [cytosol] + octadecanoate (n-C18:0) [cytosol] | several | - | - | -
ODSM_EGLTMN_GLCtex: O-Desmethylepigalantamine Glucuronide diffusion extracellular to periplasm | O-Desmethylepigalantamine Glucuronide [extracellular space] <=> O-Desmethylepigalantamine Glucuronide [periplasm] | several | - | - | -
ODSM_EGLTMN_GLCt2pp: Glucuronate transport in via proton symport O-Desmethylepigalantamine Glucuronide, periplasmatic | proton [periplasm] + O-Desmethylepigalantamine Glucuronide [periplasm] => proton [cytosol] + O-Desmethylepigalantamine Glucuronide [cytosol] | several | - | - | -
ODSM_EGLTMNtepp: beta-glucuronidase reaction product export O-Desmethylepigalantamine, periplasmatic | O-Desmethylepigalantamine [cytosol] => O-Desmethylepigalantamine [periplasm] | several | - | - | -
ODSM_EGLTMNtex: O-Desmethylepigalantamine diffusion extracellular to periplasm | O-Desmethylepigalantamine [extracellular space] <=> O-Desmethylepigalantamine [periplasm] | several | - | - | -
ODSM_GLTMN_GLCtex: O-Desmethylgalantamine Glucuronide diffusion extracellular to periplasm | O-Desmethylgalantamine Glucuronide [extracellular space] <=> O-Desmethylgalantamine Glucuronide [periplasm] | several | - | - | -
ODSM_GLTMN_GLCt2pp: Glucuronate transport in via proton symport O-Desmethylgalantamine Glucuronide, periplasmatic | proton [periplasm] + O-Desmethylgalantamine Glucuronide [periplasm] => proton [cytosol] + O-Desmethylgalantamine Glucuronide [cytosol] | several | - | - | -
ODSM_GLTMNtepp: beta-glucuronidase reaction product export O-Desmethylgalantamine, periplasmatic | O-Desmethylgalantamine [cytosol] => O-Desmethylgalantamine [periplasm] | several | - | - | -
ODSM_GLTMNtex: O-Desmethylgalantamine diffusion extracellular to periplasm | O-Desmethylgalantamine [extracellular space] <=> O-Desmethylgalantamine [periplasm] | several | - | - | -
OH_ETR_GLCtex: Etravarine Monohydroxylated Glucuronide (M7) diffusion extracellular to periplasm | Etravarine Monohydroxylated Glucuronide (M7) [extracellular space] <=> Etravarine Monohydroxylated Glucuronide (M7) [periplasm] | several | - | - | -
OH_ETR_GLCt2pp: Glucuronate transport in via proton symport Etravarine Monohydroxylated Glucuronide (M7), periplasmatic | proton [periplasm] + Etravarine Monohydroxylated Glucuronide (M7) [periplasm] => proton [cytosol] + Etravarine Monohydroxylated Glucuronide (M7) [cytosol] | several | - | - | -
OH_ETRtepp: beta-glucuronidase reaction product export Etravarine Monohydroxylated (M1  M2  M3), periplasmatic | Etravarine Monohydroxylated (M1, M2, M3) [cytosol] => Etravarine Monohydroxylated (M1, M2, M3) [periplasm] | several | - | - | -
OH_ETRtex: Etravarine Monohydroxylated (M1, M2, M3) diffusion extracellular to periplasm | Etravarine Monohydroxylated (M1, M2, M3) [extracellular space] <=> Etravarine Monohydroxylated (M1, M2, M3) [periplasm] | several | - | - | -
OH_PBL_GLCtex: Phenobarbital O-Glucuronide diffusion extracellular to periplasm | Phenobarbital O-Glucuronide [extracellular space] <=> Phenobarbital O-Glucuronide [periplasm] | several | - | - | -
OH_PBL_GLCt2pp: Glucuronate transport in via proton symport Phenobarbital O-Glucuronide, periplasmatic | proton [periplasm] + Phenobarbital O-Glucuronide [periplasm] => proton [cytosol] + Phenobarbital O-Glucuronide [cytosol] | several | - | - | -
OH_PBLtepp: beta-glucuronidase reaction product export P-Hydroxyphenobarbital, periplasmatic | P-Hydroxyphenobarbital [cytosol] => P-Hydroxyphenobarbital [periplasm] | several | - | - | -
OH_PBLtex: P-Hydroxyphenobarbital diffusion extracellular to periplasm | P-Hydroxyphenobarbital [extracellular space] <=> P-Hydroxyphenobarbital [periplasm] | several | - | - | -
PACtex: phenylacetate diffusion extracellular to periplasm | phenylacetate [extracellular space] <=> phenylacetate [periplasm] | several | - | - | -
PACt2rpp: phenylacetate transport in via proton symporter, periplasmatic | proton [periplasm] + phenylacetate [periplasm] <=> proton [cytosol] + phenylacetate [cytosol] | several | - | - | -
PBtex: Lead diffusion extracellular to periplasm | Lead [extracellular space] <=> Lead [periplasm] | several | - | - | -
PBtpp: Lead (Pb+2) ABC transporter, periplasmatic | ATP [cytosol] + Water [cytosol] + Lead [cytosol] => ADP [cytosol] + proton [cytosol] + Lead [periplasm] + hydrogenphosphate [cytosol] | several | - | - | -
PCRESOLtex: p-Cresol diffusion extracellular to periplasm | p-Cresol [extracellular space] <=> p-Cresol [periplasm] | several | - | - | -
PCRESOLt2rpp: p-cresol transport via proton symport, periplasmatic | proton [periplasm] + p-Cresol [periplasm] <=> proton [cytosol] + p-Cresol [cytosol] | several | - | - | -
PHEMEtex: Protoheme diffusion extracellular to periplasm | Protoheme [extracellular space] <=> Protoheme [periplasm] | several | - | - | -
HEMEtipp: Heme transport via ABC system, periplasmatic | ATP [cytosol] + Water [cytosol] + Protoheme [periplasm] => ADP [cytosol] + proton [cytosol] + Protoheme [cytosol] + hydrogenphosphate [cytosol] | several | - | - | -
PHE_Ltex: L-phenylalanine diffusion extracellular to periplasm | L-phenylalanine [extracellular space] <=> L-phenylalanine [periplasm] | several | - | - | -
PHEt2pp: L-phenylalanine transport via proton symport, periplasmatic | proton [periplasm] + L-phenylalanine [periplasm] => proton [cytosol] + L-phenylalanine [cytosol] | several | - | - | -
PHEtecpp: Transport of L-Phenylalanine  via Diffusion, periplasmatic | L-phenylalanine [periplasm] <=> L-phenylalanine [cytosol] | several | - | - | -
PHPPA_GLCtex: 3-(3-Hydroxyphenyl)Propionate Glucuronide diffusion extracellular to periplasm | 3-(3-Hydroxyphenyl)Propionate Glucuronide [extracellular space] <=> 3-(3-Hydroxyphenyl)Propionate Glucuronide [periplasm] | several | - | - | -
PHPPA_GLCt2pp: Glucuronate transport in via proton symport 3-(3-Hydroxyphenyl)Propionate Glucuronide, periplasmatic | proton [periplasm] + 3-(3-Hydroxyphenyl)Propionate Glucuronide [periplasm] => proton [cytosol] + 3-(3-Hydroxyphenyl)Propionate Glucuronide [cytosol] | several | - | - | -
PHPPAtepp: beta-glucuronidase reaction product export 3-(3-hydroxyphenyl)propionate, periplasmatic | p-hydroxyphenylpropionic acid [cytosol] => p-hydroxyphenylpropionic acid [periplasm] | several | - | - | -
PHPPAtex: p-hydroxyphenylpropionic acid diffusion extracellular to periplasm | p-hydroxyphenylpropionic acid [extracellular space] <=> p-hydroxyphenylpropionic acid [periplasm] | several | - | - | -
PHTN_GLCtex: Phenacetin Glucuronide diffusion extracellular to periplasm | Phenacetin Glucuronide [extracellular space] <=> Phenacetin Glucuronide [periplasm] | several | - | - | -
PHTN_GLCt2pp: Glucuronate transport in via proton symport Phenacetin Glucuronide, periplasmatic | proton [periplasm] + Phenacetin Glucuronide [periplasm] => proton [cytosol] + Phenacetin Glucuronide [cytosol] | several | - | - | -
PIMEtex: Pimelate diffusion extracellular to periplasm | Pimelate [extracellular space] <=> Pimelate [periplasm] | several | - | - | -
PIMEtrpp: pimelate transport via diffusion, reversible, periplasmatic | Pimelate [periplasm] <=> Pimelate [cytosol] | several | - | - | -
PIabcpp: phosphate transport via ABC system, periplasmatic | ATP [cytosol] + Water [cytosol] + hydrogenphosphate [periplasm] => ADP [cytosol] + proton [cytosol] + 2 hydrogenphosphate [cytosol] | several | - | - | -
PIt6bipp: PIt6b irreversible, periplasmatic | proton [periplasm] + hydrogenphosphate [periplasm] => proton [cytosol] + hydrogenphosphate [cytosol] | several | - | - | -
PIt7irpp: PIt7ir, periplasmatic | 3 Sodium [periplasm] + hydrogenphosphate [periplasm] => 3 Sodium [cytosol] + hydrogenphosphate [cytosol] | several | - | - | -
PItex: hydrogenphosphate diffusion extracellular to periplasm | hydrogenphosphate [extracellular space] <=> hydrogenphosphate [periplasm] | several | - | - | -
PNTO_Rtex: (R)-Pantothenate diffusion extracellular to periplasm | (R)-Pantothenate [extracellular space] <=> (R)-Pantothenate [periplasm] | several | - | - | -
PNTOt4pp: Pantothenate sodium symporter, periplasmatic | Sodium [periplasm] + (R)-Pantothenate [periplasm] => Sodium [cytosol] + (R)-Pantothenate [cytosol] | several | - | - | -
PPAt2rpp: Propionate transport via proton symport reversible, periplasmatic | proton [cytosol] + Propionate [cytosol] <=> proton [periplasm] + Propionate [periplasm] | several | - | - | -
PPAtex: propionate diffusion extracellular to periplasm | Propionate [extracellular space] <=> Propionate [periplasm] | several | - | - | -
PPIt2epp: Diphosphate export via proton symport, periplasmatic | proton [cytosol] + Diphosphate [cytosol] => proton [periplasm] + Diphosphate [periplasm] | several | - | - | -
PPItex: Diphosphate diffusion extracellular to periplasm | Diphosphate [extracellular space] <=> Diphosphate [periplasm] | several | - | - | -
PPPNtex: Phenylpropanoate diffusion extracellular to periplasm | Phenylpropanoate [extracellular space] <=> Phenylpropanoate [periplasm] | several | - | - | -
PPPNt2rpp: 3-phenylpropionate transport via proton symport, reversible, periplasmatic | proton [periplasm] + Phenylpropanoate [periplasm] <=> proton [cytosol] + Phenylpropanoate [cytosol] | several | - | - | -
PROB_GLCtex: Probenecid Acyl Beta-D-Glucuronide diffusion extracellular to periplasm | Probenecid Acyl Beta-D-Glucuronide [extracellular space] <=> Probenecid Acyl Beta-D-Glucuronide [periplasm] | several | - | - | -
PROB_GLCt2pp: Glucuronate transport in via proton symport Probenecid Acyl Beta-D-Glucuronide, periplasmatic | proton [periplasm] + Probenecid Acyl Beta-D-Glucuronide [periplasm] => proton [cytosol] + Probenecid Acyl Beta-D-Glucuronide [cytosol] | several | - | - | -
PROBtepp: beta-glucuronidase reaction product export Probenecid, periplasmatic | Probenecid [cytosol] => Probenecid [periplasm] | several | - | - | -
PROBtex: Probenecid diffusion extracellular to periplasm | Probenecid [extracellular space] <=> Probenecid [periplasm] | several | - | - | -
PRONT_GLCtex: Prontosil Glucuronide diffusion extracellular to periplasm | Prontosil Glucuronide [extracellular space] <=> Prontosil Glucuronide [periplasm] | several | - | - | -
PRONT_GLCt2pp: Glucuronate transport in via proton symport Prontosil Glucuronide, periplasmatic | proton [periplasm] + Prontosil Glucuronide [periplasm] => proton [cytosol] + Prontosil Glucuronide [cytosol] | several | - | - | -
PRONTtepp: beta-glucuronidase reaction product export Prontosil, periplasmatic | Prontosil [cytosol] => Prontosil [periplasm] | several | - | - | -
PRONTtex: Prontosil diffusion extracellular to periplasm | Prontosil [extracellular space] <=> Prontosil [periplasm] | several | - | - | -
PROPL_GLCtex: Propranolol Glucuronide diffusion extracellular to periplasm | Propranolol Glucuronide [extracellular space] <=> Propranolol Glucuronide [periplasm] | several | - | - | -
PROPL_GLCt2pp: Glucuronate transport in via proton symport Propranolol Glucuronide, periplasmatic | proton [periplasm] + Propranolol Glucuronide [periplasm] => proton [cytosol] + Propranolol Glucuronide [cytosol] | several | - | - | -
PROPLtepp: beta-glucuronidase reaction product export Propranolol, periplasmatic | Propranolol [cytosol] => Propranolol [periplasm] | several | - | - | -
PROPLtex: Propranolol diffusion extracellular to periplasm | Propranolol [extracellular space] <=> Propranolol [periplasm] | several | - | - | -
PRO_Ltex: L-proline diffusion extracellular to periplasm | L-proline [extracellular space] <=> L-proline [periplasm] | several | - | - | -
PROPAT4tepp: Transport of Proline via Pat4, periplasmatic | L-proline [periplasm] <=> L-proline [cytosol] | several | - | - | -
PROabcpp: L-proline transport via ABC system, periplasmatic | ATP [cytosol] + Water [cytosol] + L-proline [periplasm] => ADP [cytosol] + proton [cytosol] + hydrogenphosphate [cytosol] + L-proline [cytosol] | several | - | - | -
PROt2pp: L proline transport in via proton symport, periplasmatic | proton [periplasm] + L-proline [periplasm] => proton [cytosol] + L-proline [cytosol] | several | - | - | -
PROt4pp: Na+/Proline-L Symporter, periplasmatic | Sodium [periplasm] + L-proline [periplasm] => Sodium [cytosol] + L-proline [cytosol] | several | - | - | -
PRX_MII_GLCtex: Paroxetine Mii Glucuronide diffusion extracellular to periplasm | Paroxetine Mii Glucuronide [extracellular space] <=> Paroxetine Mii Glucuronide [periplasm] | several | - | - | -
PRX_MII_GLCt2pp: Glucuronate transport in via proton symport Paroxetine Mii Glucuronide, periplasmatic | proton [periplasm] + Paroxetine Mii Glucuronide [periplasm] => proton [cytosol] + Paroxetine Mii Glucuronide [cytosol] | several | - | - | -
PRX_MIItepp: beta-glucuronidase reaction product export Paroxetine Mii, periplasmatic | Paroxetine Mii [cytosol] => Paroxetine Mii [periplasm] | several | - | - | -
PRX_MIItex: Paroxetine Mii diffusion extracellular to periplasm | Paroxetine Mii [extracellular space] <=> Paroxetine Mii [periplasm] | several | - | - | -
PRX_MI_GLCtex: Paroxetine Mi Glucuronide diffusion extracellular to periplasm | Paroxetine Mi Glucuronide [extracellular space] <=> Paroxetine Mi Glucuronide [periplasm] | several | - | - | -
PRX_MI_GLCt2pp: Glucuronate transport in via proton symport Paroxetine Mi Glucuronide, periplasmatic | proton [periplasm] + Paroxetine Mi Glucuronide [periplasm] => proton [cytosol] + Paroxetine Mi Glucuronide [cytosol] | several | - | - | -
PRX_MItepp: beta-glucuronidase reaction product export Paroxetine Mi, periplasmatic | Paroxetine Mi [cytosol] => Paroxetine Mi [periplasm] | several | - | - | -
PRX_MItex: Paroxetine Mi diffusion extracellular to periplasm | Paroxetine Mi [extracellular space] <=> Paroxetine Mi [periplasm] | several | - | - | -
PTVSTGLUCtex: pitavastatin-glucuronide diffusion extracellular to periplasm | pitavastatin-glucuronide [extracellular space] <=> pitavastatin-glucuronide [periplasm] | several | - | - | -
PTVSTGLUCt2pp: Glucuronate transport in via proton symport pitavastatin-glucuronide, periplasmatic | proton [periplasm] + pitavastatin-glucuronide [periplasm] => proton [cytosol] + pitavastatin-glucuronide [cytosol] | several | - | - | -
PTVSTtepp: beta-glucuronidase reaction product export pitavastatin, periplasmatic | pitavastatin [cytosol] => pitavastatin [periplasm] | several | - | - | -
PTVSTtex: pitavastatin diffusion extracellular to periplasm | pitavastatin [extracellular space] <=> pitavastatin [periplasm] | several | - | - | -
PVSGLUCtex: pravastatin glucuronide diffusion extracellular to periplasm | pravastatin glucuronide [extracellular space] <=> pravastatin glucuronide [periplasm] | several | - | - | -
PVSGLUCt2pp: Glucuronate transport in via proton symport pravastatin glucuronide, periplasmatic | proton [periplasm] + pravastatin glucuronide [periplasm] => proton [cytosol] + pravastatin glucuronide [cytosol] | several | - | - | -
PVStepp: beta-glucuronidase reaction product export pravastatin, periplasmatic | pravastatin [cytosol] => pravastatin [periplasm] | several | - | - | -
PVStex: pravastatin diffusion extracellular to periplasm | pravastatin [extracellular space] <=> pravastatin [periplasm] | several | - | - | -
PYDAMtex: Pyridoxamine diffusion extracellular to periplasm | Pyridoxamine [extracellular space] <=> Pyridoxamine [periplasm] | several | - | - | -
PYDAMabcpp: Pyridoxamine transport via ECF transporter, periplasmatic | ATP [cytosol] + Water [cytosol] + Pyridoxamine [periplasm] => ADP [cytosol] + proton [cytosol] + hydrogenphosphate [cytosol] + Pyridoxamine [cytosol] | several | - | - | -
PYDXNtex: Pyridoxine diffusion extracellular to periplasm | Pyridoxine [extracellular space] <=> Pyridoxine [periplasm] | several | - | - | -
PYDXNabcpp: Pyridoxine transport via ECF transporter, periplasmatic | ATP [cytosol] + Water [cytosol] + Pyridoxine [periplasm] => ADP [cytosol] + proton [cytosol] + hydrogenphosphate [cytosol] + Pyridoxine [cytosol] | several | - | - | -
PYDXtex: Pyridoxal diffusion extracellular to periplasm | Pyridoxal [extracellular space] <=> Pyridoxal [periplasm] | several | - | - | -
PYDXabcpp: Pyridoxal transport via ECF transporter, periplasmatic | ATP [cytosol] + Water [cytosol] + Pyridoxal [periplasm] => ADP [cytosol] + proton [cytosol] + hydrogenphosphate [cytosol] + Pyridoxal [cytosol] | several | - | - | -
Q8tex: Ubiquinone-8 diffusion extracellular to periplasm | Ubiquinone-8 [extracellular space] <=> Ubiquinone-8 [periplasm] | several | - | - | -
R406_GLCtex: Lactam N-Glucuronide Of R406 diffusion extracellular to periplasm | Lactam N-Glucuronide Of R406 [extracellular space] <=> Lactam N-Glucuronide Of R406 [periplasm] | several | - | - | -
R406_GLCt2pp: Glucuronate transport in via proton symport Lactam N-Glucuronide Of R406, periplasmatic | proton [periplasm] + Lactam N-Glucuronide Of R406 [periplasm] => proton [cytosol] + Lactam N-Glucuronide Of R406 [cytosol] | several | - | - | -
R406tepp: beta-glucuronidase reaction product export R406, periplasmatic | R406 [cytosol] => R406 [periplasm] | several | - | - | -
R406tex: R406 diffusion extracellular to periplasm | R406 [extracellular space] <=> R406 [periplasm] | several | - | - | -
R529_GLCtex: Glucuronide R529 diffusion extracellular to periplasm | Glucuronide R529 [extracellular space] <=> Glucuronide R529 [periplasm] | several | - | - | -
R529_GLCt2pp: Glucuronate transport in via proton symport Glucuronide R529, periplasmatic | proton [periplasm] + Glucuronide R529 [periplasm] => proton [cytosol] + Glucuronide R529 [cytosol] | several | - | - | -
R529tepp: beta-glucuronidase reaction product export R529, periplasmatic | R529 [cytosol] => R529 [periplasm] | several | - | - | -
R529tex: R529 diffusion extracellular to periplasm | R529 [extracellular space] <=> R529 [periplasm] | several | - | - | -
R788tex: R788 (Fostamatinib) diffusion extracellular to periplasm | R788 (Fostamatinib) [extracellular space] <=> R788 (Fostamatinib) [periplasm] | several | - | - | -
REGFNB_GLCtex: regorafenib-N-?î?Ö-glucuronide diffusion extracellular to periplasm | regorafenib-N-ß-glucuronide [extracellular space] <=> regorafenib-N-ß-glucuronide [periplasm] | several | - | - | -
REGFNB_GLCt2pp: Glucuronate transport in via proton symport regorafenib-glucuronide, periplasmatic | proton [periplasm] + regorafenib-N-ß-glucuronide [periplasm] => proton [cytosol] + regorafenib-N-ß-glucuronide [cytosol] | several | - | - | -
REGFNBtepp: beta-glucuronidase reaction product export regorafenib, periplasmatic | Regorafenib [cytosol] => Regorafenib [periplasm] | several | - | - | -
REGFNBtex: Regorafenib diffusion extracellular to periplasm | Regorafenib [extracellular space] <=> Regorafenib [periplasm] | several | - | - | -
REP_GLCtex: Repaglinide Acyl-Beta-D-Glucuronide diffusion extracellular to periplasm | Repaglinide Acyl-Beta-D-Glucuronide [extracellular space] <=> Repaglinide Acyl-Beta-D-Glucuronide [periplasm] | several | - | - | -
REP_GLCt2pp: Glucuronate transport in via proton symport Repaglinide Acyl-Beta-D-Glucuronide, periplasmatic | proton [periplasm] + Repaglinide Acyl-Beta-D-Glucuronide [periplasm] => proton [cytosol] + Repaglinide Acyl-Beta-D-Glucuronide [cytosol] | several | - | - | -
REPtepp: beta-glucuronidase reaction product export Repaglinide, periplasmatic | Repaglinide [cytosol] => Repaglinide [periplasm] | several | - | - | -
REPtex: Repaglinide diffusion extracellular to periplasm | Repaglinide [extracellular space] <=> Repaglinide [periplasm] | several | - | - | -
RIBFLVtex: Riboflavin diffusion extracellular to periplasm | Riboflavin [extracellular space] <=> Riboflavin [periplasm] | several | - | - | -
RIBFLVt2rpp: riboflavin transport in via proton symport reversible, periplasmatic | proton [periplasm] + Riboflavin [periplasm] <=> proton [cytosol] + Riboflavin [cytosol] | several | - | - | -
RIB_Dtex: D-ribose diffusion extracellular to periplasm | D-ribose [extracellular space] <=> D-ribose [periplasm] | several | - | - | -
RIBabcpp: D-ribose transport via ABC system, periplasmatic | ATP [cytosol] + Water [cytosol] + D-ribose [periplasm] => ADP [cytosol] + proton [cytosol] + hydrogenphosphate [cytosol] + D-ribose [cytosol] | several | 3.6.3.17 | - | -
RIBABCtepp: D-ribose transport out via ABC system, periplasmatic | ATP [cytosol] + Water [cytosol] + D-ribose [cytosol] => ADP [cytosol] + proton [cytosol] + hydrogenphosphate [cytosol] + D-ribose [periplasm] | several | - | - | -
RMNtex: L-Rhamnose diffusion extracellular to periplasm | L-Rhamnose [extracellular space] <=> L-Rhamnose [periplasm] | several | - | - | -
RMNt2pp: L-rhamnose transport via proton symport, periplasmatic | proton [periplasm] + L-Rhamnose [periplasm] <=> proton [cytosol] + L-Rhamnose [cytosol] | several | - | - | -
RPN_104557_CB_GLCtex: SKF 104557 Carbamyl Glucuronide diffusion extracellular to periplasm | SKF 104557 Carbamyl Glucuronide [extracellular space] <=> SKF 104557 Carbamyl Glucuronide [periplasm] | several | - | - | -
RPN_104557_CB_GLCt2pp: Glucuronate transport in via proton symport SKF 104557 Carbamyl Glucuronide, periplasmatic | proton [periplasm] + SKF 104557 Carbamyl Glucuronide [periplasm] => proton [cytosol] + SKF 104557 Carbamyl Glucuronide [cytosol] | several | - | - | -
RPN_104557tepp: beta-glucuronidase reaction product export SKF 104557  (N-Despropyl Ropinirole), periplasmatic | SKF 104557 (N-Despropyl Ropinirole) [cytosol] => SKF 104557 (N-Despropyl Ropinirole) [periplasm] | several | - | - | -
RPN_104557tex: SKF 104557  (N-Despropyl Ropinirole) diffusion extracellular to periplasm | SKF 104557 (N-Despropyl Ropinirole) [extracellular space] <=> SKF 104557 (N-Despropyl Ropinirole) [periplasm] | several | - | - | -
RPN_96990_GLCtex: SKF 96990 Glucuronide diffusion extracellular to periplasm | SKF 96990 Glucuronide [extracellular space] <=> SKF 96990 Glucuronide [periplasm] | several | - | - | -
RPN_96990_GLCt2pp: Glucuronate transport in via proton symport SKF 96990 Glucuronide, periplasmatic | proton [periplasm] + SKF 96990 Glucuronide [periplasm] => proton [cytosol] + SKF 96990 Glucuronide [cytosol] | several | - | - | -
RPN_96990tepp: beta-glucuronidase reaction product export SKF 96990, periplasmatic | SKF 96990 [cytosol] => SKF 96990 [periplasm] | several | - | - | -
RPN_96990tex: SKF 96990 diffusion extracellular to periplasm | SKF 96990 [extracellular space] <=> SKF 96990 [periplasm] | several | - | - | -
RPN_OH_GLCtex: SKF 89124 Glucuronide diffusion extracellular to periplasm | SKF 89124 Glucuronide [extracellular space] <=> SKF 89124 Glucuronide [periplasm] | several | - | - | -
RPN_OH_GLCt2pp: Glucuronate transport in via proton symport SKF 89124 Glucuronide, periplasmatic | proton [periplasm] + SKF 89124 Glucuronide [periplasm] => proton [cytosol] + SKF 89124 Glucuronide [cytosol] | several | - | - | -
RPN_OHtepp: beta-glucuronidase reaction product export Hydroxy Ropinirole, periplasmatic | Hydroxy Ropinirole [cytosol] => Hydroxy Ropinirole [periplasm] | several | - | - | -
RPN_OHtex: Hydroxy Ropinirole diffusion extracellular to periplasm | Hydroxy Ropinirole [extracellular space] <=> Hydroxy Ropinirole [periplasm] | several | - | - | -
RSVGLUCtex: rosuvastatin-glucuronide diffusion extracellular to periplasm | rosuvastatin-glucuronide [extracellular space] <=> rosuvastatin-glucuronide [periplasm] | several | - | - | -
RSVGLUCt2pp: Glucuronate transport in via proton symport rosuvastatin-glucuronide, periplasmatic | proton [periplasm] + rosuvastatin-glucuronide [periplasm] => proton [cytosol] + rosuvastatin-glucuronide [cytosol] | several | - | - | -
RSVtepp: beta-glucuronidase reaction product export rosuvastatin, periplasmatic | rosuvastatin [cytosol] => rosuvastatin [periplasm] | several | - | - | -
RSVtex: rosuvastatin diffusion extracellular to periplasm | rosuvastatin [extracellular space] <=> rosuvastatin [periplasm] | several | - | - | -
R_6OH_WARF_GLCtex: R-6-Hydroxywarfarin Glucuronate diffusion extracellular to periplasm | R-6-Hydroxywarfarin Glucuronate [extracellular space] <=> R-6-Hydroxywarfarin Glucuronate [periplasm] | several | - | - | -
R_6OH_WARF_GLCt2pp: Glucuronate transport in via proton symport R-6-Hydroxywarfarin Glucuronate, periplasmatic | R-6-Hydroxywarfarin Glucuronate [periplasm] + proton [periplasm] => R-6-Hydroxywarfarin Glucuronate [cytosol] + proton [cytosol] | several | - | - | -
R_6OH_WARFtepp: beta-glucuronidase reaction product export R-6-Hydroxywarfarin, periplasmatic | R-6-Hydroxywarfarin [cytosol] => R-6-Hydroxywarfarin [periplasm] | several | - | - | -
R_6OH_WARFtex: R-6-Hydroxywarfarin diffusion extracellular to periplasm | R-6-Hydroxywarfarin [extracellular space] <=> R-6-Hydroxywarfarin [periplasm] | several | - | - | -
R_7OH_WARF_GLCtex: R-7-Hydroxy Warfarin Glucuronate diffusion extracellular to periplasm | R-7-Hydroxy Warfarin Glucuronate [extracellular space] <=> R-7-Hydroxy Warfarin Glucuronate [periplasm] | several | - | - | -
R_7OH_WARF_GLCt2pp: Glucuronate transport in via proton symport R-7-Hydroxy Warfarin Glucuronate, periplasmatic | R-7-Hydroxy Warfarin Glucuronate [periplasm] + proton [periplasm] => R-7-Hydroxy Warfarin Glucuronate [cytosol] + proton [cytosol] | several | - | - | -
R_7OH_WARFtepp: beta-glucuronidase reaction product export R-7-Hydroxywarfarin, periplasmatic | R-7-Hydroxywarfarin [cytosol] => R-7-Hydroxywarfarin [periplasm] | several | - | - | -
R_7OH_WARFtex: R-7-Hydroxywarfarin diffusion extracellular to periplasm | R-7-Hydroxywarfarin [extracellular space] <=> R-7-Hydroxywarfarin [periplasm] | several | - | - | -
R_8OH_WARF_GLCtex: R-8-Hydroxywarfarin Glucuronate diffusion extracellular to periplasm | R-8-Hydroxywarfarin Glucuronate [extracellular space] <=> R-8-Hydroxywarfarin Glucuronate [periplasm] | several | - | - | -
R_8OH_WARF_GLCt2pp: Glucuronate transport in via proton symport R-8-Hydroxywarfarin Glucuronate, periplasmatic | R-8-Hydroxywarfarin Glucuronate [periplasm] + proton [periplasm] => R-8-Hydroxywarfarin Glucuronate [cytosol] + proton [cytosol] | several | - | - | -
R_8OH_WARFtepp: beta-glucuronidase reaction product export R-8-Hydroxywarfarin, periplasmatic | R-8-Hydroxywarfarin [cytosol] => R-8-Hydroxywarfarin [periplasm] | several | - | - | -
R_8OH_WARFtex: R-8-Hydroxywarfarin diffusion extracellular to periplasm | R-8-Hydroxywarfarin [extracellular space] <=> R-8-Hydroxywarfarin [periplasm] | several | - | - | -
SALCNtex: Salicin diffusion extracellular to periplasm | Salicin [extracellular space] <=> Salicin [periplasm] | several | - | - | -
SALCptspp: salicin transport via PEP:Pyr PTS, periplasmatic | Phosphoenolpyruvate [cytosol] + Salicin [periplasm] => Pyruvate [cytosol] + Salicin 6-phosphate [cytosol] | several | - | - | -
SBT_Dtex: D-glucitol diffusion extracellular to periplasm | D-glucitol [extracellular space] <=> D-glucitol [periplasm] | several | - | - | -
SBTptspp: D sorbitol transport via PEPPyr PTS, periplasmatic | Phosphoenolpyruvate [cytosol] + D-glucitol [periplasm] => Pyruvate [cytosol] + D-Sorbitol 6-phosphate [cytosol] | several | - | - | -
SB_611855tepp: beta-glucuronidase reaction product export Sb-611855 (Intermediate Of M3), periplasmatic | Sb-611855 (Intermediate Of M3) [cytosol] => Sb-611855 (Intermediate Of M3) [periplasm] | several | - | - | -
SB_611855tex: Sb-611855 (Intermediate Of M3) diffusion extracellular to periplasm | Sb-611855 (Intermediate Of M3) [extracellular space] <=> Sb-611855 (Intermediate Of M3) [periplasm] | several | - | - | -
SB_Ytepp: beta-glucuronidase reaction product export Sb_Y (Intermediate Of M4), periplasmatic | Sb_Y (Intermediate Of M4) [cytosol] => Sb_Y (Intermediate Of M4) [periplasm] | several | - | - | -